1167 (emmaatlls/git_repository_emma): Sulfur metabolism
Organism: an organism or community that the file does not name
3 reactions and 4 genes.
The model file names no subsystems; reactions are grouped by the subsystem or pathway that their identifiers have in BiGG, VMH, KEGG or MetaCyc, so a group may be only a fragment of its pathway.

reaction | equation | compartment | EC | gene rule | PMID
APSR: Adenosine 5'-phosphosulfate reductase; | Adenosine 5'-phosphosulfate + Reduced thioredoxin → AMP + 2 H+ + Sulfite + Oxidized thioredoxin | cytosol | 1.8.4.10 | BDLOJB_02826 or BDLOJB_03004 or BDLOJB_03136 or BDLOJB_04501 | -
TSULR3e: Thiosulfate Reductase | Oxidized glutathione + Hydrogen sulfide + Sulfite → 2 Reduced glutathione + Thiosulfate | cytosol | 2.8.1.3 | - | -
FDMOtau: FMNH2 dependent monooxygenase | Reduced FMN + O2 + Taurine → Aminoacetaldehyde + FMN C17H19N4O9P + H2O + H+ + Sulfite | cytosol | - | - | -